Reactions with no subsystem in Prevotella brevis ATCC 19188
Subsystem of AGORA 1.03 Prevotella brevis ATCC 19188, a genome-scale metabolic model of Prevotella brevis ATCC 19188. It holds 6 reactions and 18 genes.

1. ATP synthase (four protons for one ATP) (ATPS4)
   ADP [cytosol] + 4 H+ [extracellular space] + phosphate [cytosol] => ATP [cytosol] + H2O [cytosol] + 3 H+ [cytosol]
   Genes: g.242253.CDS.1958 and g.242253.CDS.1919 and unknown genes and g.242253.CDS.1128 and unknown gene and g.242253.CDS.1785 and unknown gene and g.242253.CDS.1361

2. cytochrome oxidase bd (ubiquinol-8: 2 protons) (CYTBD)
   2 H+ [cytosol] + 0.5 O2 [cytosol] + Ubiquinol-8 [cytosol] => H2O [cytosol] + 2 H+ [extracellular space] + Ubiquinone-8 [cytosol]
   Genes: (g.242253.CDS.547 and g.242253.CDS.142) or (g.242253.CDS.2300 and unknown genes

3. cytochrome oxidase bd (menaquinol-8: 2 protons) (CYTBD2)
   2 H+ [cytosol] + Menaquinol 8 [cytosol] + 0.5 O2 [cytosol] => H2O [cytosol] + 2 H+ [extracellular space] + Menaquinone 8 [cytosol]
   Genes: g.242253.CDS.547 or g.242253.CDS.142 or g.242253.CDS.2300

4. biomass335
   0.0030965 10-Formyltetrahydrofolate + 0.0030965 2-Demethylmenaquinone 8 + 0.0030965 5-Methyltetrahydrofolate + 0.0030965 acyl carrier protein + 0.025011 Peptidoglycan polymer (n subunits) + 0.0030965 Adenosylcobalamin + 0.42793 L-alanine + 0.0030965 S-Adenosyl-L-methionine + 0.2467 L-argininium(1+) + 0.20083 L-asparagine + 0.20083 L-aspartate(1-) + 40.1102 ATP + 0.0030965 calcium(2+) + 0.0030965 Chloride + 0.010648 cardiolipin (tetraoctadecanoyl, n-C18:0) + 0.010648 cardiolipin (14-methyl-hexadecanoyl, anteiso-C17) + 0.010648 cardiolipin (15-methyl-hexadecanoyl, iso-C17) + 0.0030965 CoA + 0.0030965 Co2+ + 0.025011 core oligosaccharide lipid A + 0.084104 CTP + 0.0030965 Cu2+ + 0.076146 L-cysteine + 0.016431 dATP + 0.015611 dCTP + 0.015611 dGTP + DNA replication + 0.016431 dTTP + 0.0030965 FAD + 0.0030965 Fe2+ + 0.0030965 Fe3+ + 0.21909 L-glutamine + 0.21909 L-glutamate(1-) + 0.50987 Glycine + 0.0030965 Reduced glutathione + 0.13541 GTP + 35.5403 H2O + 0.079264 L-histidine + 0.2418 L-isoleucine + 0.0030965 potassium + 0.37539 L-leucine + 0.28544 L-lysinium(1+) + 0.1278 L-methionine + 0.0030965 magnesium + 0.0030965 Mn2+ + 0.0030965 Menaquinone 8 + 0.0030965 NAD+ + 0.0030965 NADP+ + 0.010648 phosphatidylethanolamine (dioctadecanoyl, n-C18:0) + 0.010648 Phosphatidylethanolamine (14-methyl-hexadecanoyl, anteiso-C17) + 0.010648 Phosphatidylethanolamine (15-methyl-hexadecanoyl, iso-C17) + 0.010648 Phosphatidylglycerol (dioctadecanoyl, n-C18:0) + 0.010648 Phosphatidylglycerol (14-methyl-hexadecanoyl, anteiso-C17) + 0.010648 Phosphatidylglycerol (15-methyl-hexadecanoyl, iso-C17) + 0.15452 L-phenylalanine + 0.0030965 Protoheme + 0.18435 L-proline + Protein biosynthesis + 0.0030965 Putrescine + 0.0030965 Pyridoxal 5-phosphate + 0.0030965 Ubiquinone-8 + 0.0030965 Riboflavin + RNA transcription + 0.17946 L-serine + 0.0030965 Siroheme + 0.0030965 sulfate + 0.0030965 Spermidine + 0.0030965 5,6,7,8-Tetrahydrofolate + 0.0030965 Thiamine diphosphate + 0.21107 L-threonine + 0.047202 L-tryptophan + 0.12068 L-tyrosine + 0.025011 Undecaprenyl diphosphate + 0.090832 UTP + 0.35223 L-valine + 0.0030965 Zinc => 0.025011 Peptidoglycan polymer (n-1 subunits) + 40 ADP + 0.0030965 apoprotein + Produced biomass + 0.0030965 Cobinamide + 0.0030965 5,6-Dimethylbenzimidazole + 40 H+ + 39.9969 phosphate + 0.4846 Diphosphate  (cytosol)

5. hydrogenase (ubiquinone-8: 2 protons) (HYD1)
   Hydrogen [cytosol] + 2 H+ [cytosol] + Ubiquinone-8 [cytosol] => 2 H+ [extracellular space] + Ubiquinol-8 [cytosol]
   Genes: unknown genes and g.242253.CDS.547 and unknown gene

6. NADH dehydrogenase (ubiquinone-8 & 3.5 protons) (NADH6), EC 1.6.5.3
   4.5 H+ [cytosol] + NADH [cytosol] + Ubiquinone-8 [cytosol] => 3.5 H+ [extracellular space] + NAD+ [cytosol] + Ubiquinol-8 [cytosol]
   Genes: g.242253.CDS.1630 and g.242253.CDS.1177 and g.242253.CDS.1018 and g.242253.CDS.1392 and g.242253.CDS.1865 and g.242253.CDS.1609 and unknown gene and g.242253.CDS.1865 and unknown gene and g.242253.CDS.1530 and g.242253.CDS.1504 and g.242253.CDS.1750 and g.242253.CDS.1001 and unknown gene